E. coli iJR904 (bioasp/meneco-pp): Murein Recycling
Organism: an organism or community that the file does not name
27 reactions.
The model file names no subsystems; reactions are grouped by the subsystem or pathway that their identifiers have in BiGG, VMH, KEGG or MetaCyc, so a group may be only a fragment of its pathway.

1. D-alanine-D-alanine dipeptidase, EC 3.4.13.22
   D-Alanyl-D-alanine + H2O -> 2 ala-D  (cytosol)

2. Murein D,D-endopeptidase (murein3px4p) (periplasm)
   H2O + Two disacharide linked murein units, tripeptide crosslinked tetrapeptide (A2pm->D-ala) (middle of chain) -> Two linked disacharide tetrapeptide and tripeptide murein units (uncrosslinked, middle of chain)  (periplasm)

3. Murein lytic transglycosylase (murein4p3p) (periplasm)
   Two linked disacharide tetrapeptide and tripeptide murein units (uncrosslinked, middle of chain) -> N-Acetyl-D-glucosamine(anhydrous)N-Acetylmuramyl-tetrapeptide + N-Acetyl-D-glucosamine(anhydrous)N-Acetylmuramyl-tripeptide  (periplasm)

4. N-Acetyl-D-glucosamine(anhydrous)N-Acetylmuramyl-tripeptide amidase (periplasm)
   N-Acetyl-D-glucosamine(anhydrous)N-Acetylmuramyl-tripeptide + H2O -> L-alanine-D-glutamate-meso-2,6-diaminoheptanedioate + N-Acetyl-D-glucosamine(anhydrous)N-Acetylmuramic acid  (periplasm)

5. Tripeptide (LalaDgluMdap) transport via ABC system (periplasm)
   L-alanine-D-glutamate-meso-2,6-diaminoheptanedioate [periplasm] + ATP C10H12N5O13P3 [cytosol] + H2O [cytosol] -> ADP C10H12N5O10P2 [cytosol] + H+ [cytosol] + L-alanine-D-glutamate-meso-2,6-diaminoheptanedioate [cytosol] + Phosphate [cytosol]

6. L-alanyl-gamma-D-glutamyl-meso-diaminopimelate hydrolase
   L-alanine-D-glutamate-meso-2,6-diaminoheptanedioate + H2O -> L-alanine-D-glutamate + Meso-2,6-Diaminoheptanedioate  (cytosol)

7. UDP-N-acetylmuramate:L-alanyl-gamma-D-glutamyl-meso-diaminopimelate ligase
   L-alanine-D-glutamate-meso-2,6-diaminoheptanedioate + ATP C10H12N5O13P3 + UDP-N-acetylmuramate -> ADP C10H12N5O10P2 + H+ + UDP-N-acetylmuramoyl-L-alanyl-D-gamma-glutamyl-meso-2,6-diaminopimelate + Phosphate  (cytosol)

8. GlcNAc-anhMurNAc transport in via proton symport (periplasm)
   N-Acetyl-D-glucosamine(anhydrous)N-Acetylmuramic acid [periplasm] + H+ [periplasm] -> H+ [cytosol] + N-Acetyl-D-glucosamine(anhydrous)N-Acetylmuramic acid [cytosol]

9. N-Acetyl-D-glucosamine(anhydrous)N-Acetylmuramyl-tetrapeptide amidase (periplasm)
   N-Acetyl-D-glucosamine(anhydrous)N-Acetylmuramyl-tetrapeptide + H2O -> L-alanine-D-glutamate-meso-2,6-diaminoheptanedioate-D-alanine + N-Acetyl-D-glucosamine(anhydrous)N-Acetylmuramic acid  (periplasm)

10. Tetrapeptide L,D-carboxypeptidase (periplasm)
   L-alanine-D-glutamate-meso-2,6-diaminoheptanedioate-D-alanine + H2O -> L-alanine-D-glutamate-meso-2,6-diaminoheptanedioate + ala-D  (periplasm)

11. Tetrapeptide (LalaDgluMdapDala) transport via ABC system (periplasm)
   L-alanine-D-glutamate-meso-2,6-diaminoheptanedioate-D-alanine [periplasm] + ATP C10H12N5O13P3 [cytosol] + H2O [cytosol] -> ADP C10H12N5O10P2 [cytosol] + L-alanine-D-glutamate-meso-2,6-diaminoheptanedioate-D-alanine [cytosol] + H+ [cytosol] + Phosphate [cytosol]

12. Tetrapeptide L,D-carboxypeptidase
   L-alanine-D-glutamate-meso-2,6-diaminoheptanedioate-D-alanine + H2O -> L-alanine-D-glutamate-meso-2,6-diaminoheptanedioate + ala-D  (cytosol)

13. UDP-N-acetylmuramate:L-alanyl-gamma-D-glutamyl-meso-diaminopimelate-D-alanine ligase
   L-alanine-D-glutamate-meso-2,6-diaminoheptanedioate-D-alanine + ATP C10H12N5O13P3 + UDP-N-acetylmuramate -> ADP C10H12N5O10P2 + H+ + Phosphate + UDP-N-acetylmuramoyl-L-alanyl-D-gamma-glutamyl-meso-2,6-diaminopimelate-D-alanine  (cytosol)

14. N-Acetyl-D-glucosamine(anhydrous)N-Acetylmuramyl-tetrapeptide L,D-carboxypeptidase (periplasmic)
   N-Acetyl-D-glucosamine(anhydrous)N-Acetylmuramyl-tetrapeptide + H2O -> N-Acetyl-D-glucosamine(anhydrous)N-Acetylmuramyl-tripeptide + ala-D  (periplasm)

15. GlcNAc-anhMurNAc tetrapeptide transport in via proton symport (periplasm)
   N-Acetyl-D-glucosamine(anhydrous)N-Acetylmuramyl-tetrapeptide [periplasm] + H+ [periplasm] -> H+ [cytosol] + N-Acetyl-D-glucosamine(anhydrous)N-Acetylmuramyl-tetrapeptide [cytosol]

16. N-Acetyl-D-glucosamine(anhydrous)N-Acetylmuramyl-tetrapeptide L,D-carboxypeptidase
   N-Acetyl-D-glucosamine(anhydrous)N-Acetylmuramyl-tetrapeptide + H2O -> N-Acetyl-D-glucosamine(anhydrous)N-Acetylmuramyl-tripeptide + ala-D  (cytosol)

17. N-Acetyl-D-glucosamine(anhydrous)N-Acetylmuramyl-tripeptide amidase
   N-Acetyl-D-glucosamine(anhydrous)N-Acetylmuramyl-tripeptide + H2O -> L-alanine-D-glutamate-meso-2,6-diaminoheptanedioate + N-Acetyl-D-glucosamine(anhydrous)N-Acetylmuramic acid  (cytosol)

18. N-Acetyl-D-glucosamine(anhydrous)N-Acetylmuramyl-tetrapeptide beta -1,4-N-acetylglucosaminidase
   N-Acetyl-D-glucosamine(anhydrous)N-Acetylmuramyl-tetrapeptide + H2O -> N-Acetyl-D-glucosamine + 1,6-anhydrous-N-Acetylmuramyl-tetrapeptide  (cytosol)

19. N-acetylglucosamine kinase, EC 2.7.1.59
   N-Acetyl-D-glucosamine + ATP C10H12N5O13P3 -> ADP C10H12N5O10P2 + H+ + N-Acetyl-D-glucosamine 6-phosphate  (cytosol)

20. Anhydrous-N-Acetylmuramyl-tetrapeptide amidase
   1,6-anhydrous-N-Acetylmuramyl-tetrapeptide + H2O -> L-alanine-D-glutamate-meso-2,6-diaminoheptanedioate-D-alanine + 1,6-anhydrous-N-Acetylmuramate  (cytosol)

21. 1,6-anhydrous-N-Acetylmuramate kinase
   1,6-anhydrous-N-Acetylmuramate + ATP C10H12N5O13P3 + H2O -> ADP C10H12N5O10P2 + H+ + N-acetylmuramate 6-phosphate  (cytosol)

22. Anhydrous-N-Acetylmuramyl-tetrapeptide L,D-carboxypeptidase
   1,6-anhydrous-N-Acetylmuramyl-tetrapeptide + H2O -> 1,6-anhydrous-N-Acetylmuramyl-tripeptide + ala-D  (cytosol)

23. Murein D,D-endopeptidase (murein5px4p) (periplasm)
   H2O + Two disacharide linked murein units, pentapeptide crosslinked tetrapeptide (A2pm->D-ala) (middle of chain) -> Two linked disacharide pentapeptide and tetrapeptide murein units (uncrosslinked, middle of chain)  (periplasm)

24. Murein D,D-endopeptidase (murein4px4px4p) (periplasm)
   H2O + Three disacharide linked murein units (tetrapeptide crosslinked tetrapeptide (A2pm->D-ala) & tetrapeptide corsslinked tetrapeptide (A2pm->D-ala)) (middle of chain) -> Three disacharide linked murein units (tetrapeptide crosslinked tetrapeptide (A2pm->D-ala), one uncrosslinked tetrapaptide) (middle of chain)  (periplasm)

25. Murein lytic transglycosylase (murein4px4p4p) (periplasm)
   Three disacharide linked murein units (tetrapeptide crosslinked tetrapeptide (A2pm->D-ala), one uncrosslinked tetrapaptide) (middle of chain) -> N-Acetyl-D-glucosamine(anhydrous)N-Acetylmuramyl-tetrapeptide + Two disacharide linked murein units, tetrapeptide corsslinked tetrapeptide (A2pm->D-ala) (middle of chain)  (periplasm)

26. Murein L,D-endopeptidase (murein5px3p) (periplasm)
   H2O + Two disacharide linked murein units, pentapeptide corsslinked tripeptide (A2pm->A2pm) (middle of chain) -> Two linked disacharide pentapeptide and tripeptide murein units (uncrosslinked, middle of chain)  (periplasm)

27. Murein lytic transglycosylase (murein4p4p) (periplasm)
   Two linked disacharide tetrapeptide murein units (uncrosslinked, middle of chain) -> 2 N-Acetyl-D-glucosamine(anhydrous)N-Acetylmuramyl-tetrapeptide  (periplasm)